Methionine and cysteine metabolism in Brevibacterium casei S18
Subsystem of AGORA 1.03 Brevibacterium casei S18, a genome-scale metabolic model of Brevibacterium casei S18. It holds 25 reactions and 21 genes.

reaction | equation | compartment | EC | gene rule | PMID
HSERTA: homoserine O-trans-acetylase | Acetyl-CoA + L-homoserine <-> O-Acetyl-L-homoserine + CoA | cytosol | 2.3.1.31 | 1229781.4.peg.705 | -
AHSERL2: O-acetylhomoserine (thiol)-lyase | O-Acetyl-L-homoserine + Hydrogen sulfide -> acetate + H+ + L-homocysteine | cytosol | 2.5.1.49 | 1229781.4.peg.584 or 1229781.4.peg.706 | -
AHSERL3: O-Acetyl-L-homoserine acetate-lyase | O-Acetyl-L-homoserine + Reduced thioredoxin + thiosulfate(2-) <-> acetate + H+ + L-homocysteine + Sulfite + Oxidized thioredoxin | cytosol | - | 1229781.4.peg.584 or 1229781.4.peg.706 | -
CYSS3r: cysteine synthase (Thiosulfate) | O-Acetyl-L-serine + Reduced thioredoxin + thiosulfate(2-) <-> acetate + L-cysteine + H+ + Sulfite + Oxidized thioredoxin | cytosol | - | 1229781.4.peg.2367 | -
CYSDS: Cysteine Desulfhydrase | L-cysteine + H2O -> Hydrogen sulfide + Ammonium + pyruvate | cytosol | 4.4.1.1, 4.4.1.28, 4.4.1.8 | g.25726.CDS.2199 | -
CYSS: cysteine synthase | O-Acetyl-L-serine + Hydrogen sulfide -> acetate + L-cysteine + H+ | cytosol | 2.5.1.47, 2.5.1.65 | 1229781.4.peg.2367 | -
METB1: O-Acetyl-L-homoserine succinate-lyase (adding cysteine) | O-Acetyl-L-homoserine + L-cysteine -> acetate + L-cystathionine + H+ | cytosol | 2.5.1.48 | 1229781.4.peg.931 | -
CYSTGL: Cystathionine G-Lyase | L-cystathionine + H2O -> 2-Oxobutanoate + L-cysteine + Ammonium | cytosol | 4.4.1.1 | g.25726.CDS.2199 | -
SHSL4r: O-succinylhomoserine lyase (elimination), reversible | H2O + O-Succinyl-L-homoserine <-> 2-Oxobutanoate + H+ + Ammonium + Succinate | cytosol | 2.5.1.48, 4.2.99.9, 4.3.1 | g.25726.CDS.642 | -
SHSL1r: O-succinylhomoserine lyase reversible | L-cysteine + O-Succinyl-L-homoserine <-> L-cystathionine + H+ + Succinate | cytosol | - | 1229781.4.peg.931 | -
CYSTL: cystathionine b-lyase | L-cystathionine + H2O -> L-homocysteine + Ammonium + pyruvate | cytosol | 4.4.1.8 | 1229781.4.peg.2313 | -
AHC: Adenosylhomocysteinase | S-Adenosyl-L-homocysteine + H2O <-> Adenosine + L-homocysteine | cytosol | - | g.25726.CDS.984 or (g.25726.CDS.1384 or g.25726.CDS.545) | -
CYSTS: Cystathionine Beta-Synthase | L-homocysteine + L-serine -> L-cystathionine + H2O | cytosol | 4.2.1.22 | - | -
HCYSMT: homocysteine S-methyltransferase | S-Adenosyl-L-methionine + L-homocysteine -> S-Adenosyl-L-homocysteine + H+ + L-methionine | cytosol | 2.1.1, 2.1.1.10 | 1229781.4.peg.1800 | -
5MTHCYST: Methyltransferase | 5 Methyltetrahydropteroyltri L glutamate + S-Adenosyl-L-homocysteine + H+ <-> S-Adenosyl-L-methionine + Tetrahydropteroyltri L glutamate | cytosol | - | g.25726.CDS.2927 | -
METAT: Methionine Adenosyltransferase | ATP + H2O + L-methionine -> S-Adenosyl-L-methionine + phosphate + Diphosphate | cytosol | 2.5.1.6 | g.25726.CDS.1145 | -
HCYSMT2: Homocysteine Methyltransferase | L-homocysteine + S-Methyl-L-methionine -> H+ + 2 L-methionine | cytosol | 2.1.1.10 | g.25726.CDS.1798 | -
MTHPTGHM: 5 methyltetrahydropteroyltriglutamate homocysteine S methyltransferase | 5 Methyltetrahydropteroyltri L glutamate + L-homocysteine -> L-methionine + Tetrahydropteroyltri L glutamate | cytosol | - | 1229781.4.peg.2226 | -
SHSL2: O-succinylhomoserine lyase (H2S), irreversible | Hydrogen sulfide + O-Succinyl-L-homoserine -> H+ + L-homocysteine + Succinate | cytosol | 2.5.1.-, 2.5.1.48 | 1229781.4.peg.931 | -
MCLOR: 3-Mercaptolactate:NAD+ Oxidoreductase | 3-Mercaptolactate + NAD+ <-> H+ + 3-mercaptopyruvate + NADH | cytosol | - | g.25726.CDS.2766 | -
MCPST: 3-Mercaptopyruvate Sulfurtransferase | hydrogen cyanide + 3-mercaptopyruvate -> H+ + pyruvate + thiocyanate | cytosol | 2.8.1.2 | g.25726.CDS.86 | -
RE3009C | Phosphoadenosine phosphosulfate + Reduced thioredoxin -> 2 H+ + adenosine 3,5-bismonophosphate(4-) + Sulfite + Oxidized thioredoxin | cytosol | - | g.25726.CDS.2770 and g.25726.CDS.2770 | -
RHCCE: S-ribosylhomocysteine cleavage enzyme | S-Ribosyl-L-homocysteine -> 4,5-dihydroxy-2,3-pentanedione + L-homocysteine | cytosol | 4.4.1.21 | - | -
SERATi: Serine acetyltransferase (EC 2.3.1.30) | Acetyl-CoA + L-serine -> O-Acetyl-L-serine + CoA | cytosol | - | 1229781.4.peg.2366 | -
r0060: L-Serine Ammonia-Lyase Ec:4.3.1.17 | L-serine -> Ammonium + pyruvate | cytosol | - | g.25726.CDS.1171 | -